Fluorobenzoate degradation in Actinomadura chibensis
Subsystem of 392828.3 (emmamglass/ProbioticsAndWomensHealth), a genome-scale metabolic model of Actinomadura chibensis. It holds 10 reactions and 10 genes.
The model file names no subsystems; reactions are grouped by the subsystem or pathway that their identifiers have in BiGG, VMH, KEGG or MetaCyc, so a group may be only a fragment of its pathway.
Identifiers like noo:FE634_07515 are KEGG genes, often of other species, which seem to stand in for this genome's matching genes.

reaction | equation | compartment | EC | gene rule | PMID
rxn07908_c: 5-fluoromuconolactone lactonohydrolase | 5-Fluoromuconolactone + H2O <-> F- + 2 H+ + Maleylacetate | cytosol | 3.1.1.45 | noo:FE634_07515 or actw:F7P10_14440 or llu:AKJ09_01258 or ges:VT84_06070 or amd:AMED_5010 or thc:TCCBUS3UF1_17280 | -
rxn07909_c: 4-fluoromuconolactone lactonohydrolase | 4-Fluoromuconolactone + H2O <-> 2 H+ + F- + Maleylacetate | cytosol | 3.1.1.45 | noo:FE634_07515 or actw:F7P10_14440 or llu:AKJ09_01258 or ges:VT84_06070 or amd:AMED_5010 or thc:TCCBUS3UF1_17280 | -
rxn07595_c: 2-maleylacetate:NAD+ oxidoreductase | 2-Bromomaleylacetate + NADH <-> NAD + HBr + Maleylacetate | cytosol | 1.3.1.32 | sesp:BN6_46840 | -
rxn07902_c: 3-fluorocatechol:oxygen 1,2-oxidoreductase | 3-Fluorocatechol + O2 <-> 2-Fluoro-cis,cis-muconate + 2 H+ | cytosol | 1.13.11.1 | chk:D4L85_24190 | -
rxn07903_c: 4-fluorocatechol:oxygen 1,2-oxidoreductase | 4-Fluorocatechol + O2 <-> 3-Fluoro-cis,cis-muconate + 2 H+ | cytosol | 1.13.11.1 | chk:D4L85_24190 | -
rxn07898_c: 4-fluorobenzoate,NADH:oxygen oxidoreductase (1,2-hydroxylating) | 4-Fluorobenzoate + NADH + O2 + H+ <-> 4-Fluorocyclohexadiene-cis,cis-1,2-diol-1-carboxylate + NAD | cytosol | 1.14.12.10 | xau:Xaut_1051 or ebf:D782_1435 | -
rxn07889_c: 2-fluorobenzoate,NADH:oxygen oxidoreductase (1,2-hydroxylating) | 2-Fluorobenzoate + NADH + O2 + H+ <-> 2-Fluorocyclohexadiene-cis,cis-1,2-diol-1-carboxylate + NAD | cytosol | 1.14.12.10 | xau:Xaut_1051 or ebf:D782_1435 | -
rxn07896_c: 3-fluorobenzoate,NADH:oxygen oxidoreductase (1,2-hydroxylating) | 3-Fluorobenzoate + NADH + O2 + H+ <-> 3-Fluorocyclohexadiene-cis,cis-1,2-diol-1-carboxylate + NAD | cytosol | 1.14.12.10 | xau:Xaut_1051 or ebf:D782_1435 | -
rxn07890_c: 2-fluorobenzoate,NADH:oxygen oxidoreductase (1,2-hydroxylating) | NADH + O2 + H+ + 2-Fluorobenzoate <-> 6-Fluorocyclohexadiene-cis,cis-1,2-diol-1-carboxylate + NAD | cytosol | 1.14.12.10 | xau:Xaut_1051 or ebf:D782_1435 | -
rxn07897_c: 3-fluorobenzoate,NADH:oxygen oxidoreductase (1,2-hydroxylating) | NADH + O2 + H+ + 3-Fluorobenzoate <-> 5-Fluorocyclohexadiene-cis,cis-1,2-diol-1-carboxylate + NAD | cytosol | 1.14.12.10 | xau:Xaut_1051 or ebf:D782_1435 | -